Beta-alanine metabolism in Salmonella enterica subsp enterica serovar Enteritidis str 648901 1 17
Subsystem of AGORA2 Salmonella enterica subsp enterica serovar Enteritidis str 648901 1 17, a genome-scale metabolic model of Salmonella enterica subsp enterica serovar Enteritidis str 648901 1 17, version 2.01. It holds 9 reactions and 17 genes.

1. 1, 3-Diaminopropane:Oxygen Oxidoreductase (Deaminating) (13DAMPPOX)
   trimethylenediaminium + Water + O2 → beta-Aminopropion aldehyde + Hydrogen peroxide + Ammonium  (cytosol)
   Genes: WP_001094307.1
   MetaNetX MNXR94687

2. Beta-Aminopropion Aldehyde:NAD+ Oxidoreductase (BAMPPALDOX)
   beta-Aminopropion aldehyde + Water + Nicotinamide adenine dinucleotide → beta-alanine + 2 proton + Nicotinamide adenine dinucleotide - reduced  (cytosol)
   Genes: SEEE1616_RS36320 or WP_001286397.1 or WP_001097684.1 or WP_000183988.1
   MetaNetX MNXR95891

3. beta-Alanyl-N(pai)-methyl-L-histidine hydrolase (BAMHH)
   Anserine + Water ⇌ 3-Methylhistidine + beta-alanine  (cytosol)
   Genes: WP_000444529.1

4. N-(D-1-carboxyethyl)-beta-alanine:NAD+ oxidoreductase(beta-alanine-forming) (CEBALAOR)
   beta-Alanopine + Water + Nicotinamide adenine dinucleotide ⇌ beta-alanine + proton + Nicotinamide adenine dinucleotide - reduced + Pyruvate  (cytosol)
   Genes: SEEE1616_RS40555 or WP_000624379.1

5. N-Acetyl-beta-alanine amidohydrolase (NABALAAH)
   Water + N-Acetyl-beta-alanine ⇌ Acetate + beta-alanine  (cytosol)
   Genes: SEEE1616_RS39625 or WP_000271186.1

6. Aminobutyraldehyde Dehydrogenase (ABUTD), EC 1.2.1.-, 1.2.1.19, 1.2.1.3
   4-Aminobutanal + Water + Nicotinamide adenine dinucleotide → 4-Aminobutanoate + 2 proton + Nicotinamide adenine dinucleotide - reduced  (cytosol)
   Genes: (WP_000183988.1 or WP_001097684.1 or WP_001286397.1 or SEEE1616_RS36320) or SEEE1616_RS25805 or (WP_001289141.1 or WP_000799940.1 or SEEE1616_RS33490)
   Rhea 19108; KEGG R02549; MetaNetX MNXR95191

7. 4-Aminobutyraldehyde:nad[c]+ oxidoreductase (ABUTR), EC 1.2.1.3
   4-Aminobutanal + Water + Nicotinamide adenine dinucleotide phosphate ⇌ 4-Aminobutanoate + 2 proton + Nicotinamide adenine dinucleotide phosphate - reduced  (cytosol)
   Genes: WP_001097684.1 or WP_001286397.1 or SEEE1616_RS36320 or WP_000183988.1
   MetaNetX MNXR14923

8. Aspartate 1-Decarboxylase (ASP1DC), EC 4.1.1.11, 4.1.1.15
   L-aspartate + proton → beta-alanine + Carbon dioxide  (cytosol)
   Genes: 984223.3.3070.peg
   Rhea 19500; KEGG R00489; MetaNetX MNXR96077

9. beta-Alanyl-CoA cmmonia-lyase (BACOAAL)
   beta-Alanyl-CoA ⇌ proton + Ammonium + acryloyl-CoA(4-)  (cytosol)
   Genes: SEEE1616_RS27350 or WP_001230062.1